One subsystem of AGORA2 Leuconostoc mesenteroides ERR2221167, a genome-scale metabolic model of Leuconostoc mesenteroides ERR2221167, version 2.01: 11 reactions and 2 genes.
Reactions are grouped by the subsystem they have in other AGORA2 strains.

- Glyceraldehyde 3-phosphate + proton + Pyruvate -> Carbon dioxide + 1-deoxy-D-xylulose 5-phosphate in the cytoplasm. 1-deoxy-D-xylulose 5-phosphate synthase (EC 4.1.3.37), no gene assigned.
- 1-deoxy-D-xylulose 5-phosphate + proton + Nicotinamide adenine dinucleotide phosphate - reduced -> 2-C-methyl-D-erythritol 4-phosphate + Nicotinamide adenine dinucleotide phosphate in the cytoplasm. 1-deoxy-D-xylulose reductoisomerase (EC 1.1.1.267), no gene assigned.
- 2-C-methyl-D-erythritol 4-phosphate + CTP + proton -> 4-(cytidine 5-diphospho)-2-C-methyl-D-erythritol + Diphosphate in the cytoplasm. 2-C-methyl-D-erythritol 4-phosphate cytidylyltransferase (EC 2.7.7.60), no gene assigned.
- 4-(cytidine 5-diphospho)-2-C-methyl-D-erythritol + ATP -> 2-phospho-4-(cytidine 5-diphospho)-2-C-methyl-D-erythritol + ADP + proton in the cytoplasm. 4-(cytidine 5-diphospho)-2-C-methyl-D-erythritol kinase (EC 2.7.1.148), no gene assigned.
- 2-phospho-4-(cytidine 5-diphospho)-2-C-methyl-D-erythritol -> 2-C-methyl-D-erythritol 2,4-cyclodiphosphate + CMP in the cytoplasm. 2-C-methyl-D-erythritol 2,4-cyclodiphosphate synthase (EC 4.6.1.12), no gene assigned.
- 2-C-methyl-D-erythritol 2,4-cyclodiphosphate + Nicotinamide adenine dinucleotide - reduced -> 1-hydroxy-2-methyl-2-(E)-butenyl 4-diphosphate + Water + Nicotinamide adenine dinucleotide in the cytoplasm. 2C-methyl-D-erythritol 2,4 cyclodiphosphate dehydratase (EC 1.17.7.1), no gene assigned.
- 1-hydroxy-2-methyl-2-(E)-butenyl 4-diphosphate + proton + Nicotinamide adenine dinucleotide - reduced -> Dimethylallyl diphosphate + Water + Nicotinamide adenine dinucleotide in the cytoplasm. 1-hydroxy-2-methyl-2-(E)-butenyl 4-diphosphate reductase (dmpp) (EC 1.17.1.2), no gene assigned.
- 2-trans,6-trans,10-trans-geranylgeranyl diphosphate(3-) + Isopentenyl diphosphate -> all-trans-Pentaprenyl diphosphate + Diphosphate in the cytoplasm. geranylgeranyltranstransferase (EC 2.5.1.81), encoded by ERR2221167.contigs.RAST.CDS.662 or ERR2221167.contigs.RAST.CDS.997.
- Isopentenyl diphosphate + all-trans-Pentaprenyl diphosphate -> all-trans-Hexaprenyl diphosphate + Diphosphate in the cytoplasm. trans-pentaprenyltranstransferase (EC 2.5.1.90), encoded by ERR2221167.contigs.RAST.CDS.662 or ERR2221167.contigs.RAST.CDS.997.
- all-trans-Hexaprenyl diphosphate + Isopentenyl diphosphate -> all-trans-Heptaprenyl diphosphate + Diphosphate in the cytoplasm. trans-hexaprenyltranstransferase (EC 2.5.1.30), encoded by ERR2221167.contigs.RAST.CDS.662 or (unknown gene and ERR2221167.contigs.RAST.CDS.997).
- all-trans-Heptaprenyl diphosphate + Isopentenyl diphosphate -> all-trans-Octaprenyl diphosphate + Diphosphate in the cytoplasm. all-trans-Heptaprenyltransferase (EC 2.5.1.90), encoded by ERR2221167.contigs.RAST.CDS.662.

Subsystem: Terpenoid backbone biosynthesis